One subsystem of Lactobacillus plantarum strain LP3 (Tjmoutinho/Lactobacillus), a genome-scale metabolic model of Lactiplantibacillus plantarum: 10 reactions and 11 genes.
The model file names no subsystems; reactions are grouped by the subsystem or pathway that their identifiers have in BiGG, VMH, KEGG or MetaCyc, so a group may be only a fragment of its pathway.

reaction | equation | compartment | EC | gene rule | PMID
sn-Glycero-3-phosphocholine glycerophosphohydrolase | H2O + Glycerophosphocholine => H+ + Glycerol-3-phosphate + Choline | cytosol | 3.1.4.2, 3.1.4.46 | 1590_._548_._peg_._1147 or 1590_._548_._peg_._1360 or 1590_._548_._peg_._2259 | -
sn-Glycerol-3-phosphate:oxygen 2-oxidoreductase | O2 + Glycerol-3-phosphate => H2O2 + Glycerone-phosphate | cytosol | 1.1.3.21 | 1590_._548_._peg_._342 | -
sn-Glycerol-3-phosphate:NADP+ 2-oxidoreductase | NADP + Glycerol-3-phosphate <=> NADPH + H+ + Glycerone-phosphate | cytosol | 1.1.1.94 | 1590_._548_._peg_._626 or 1590_._548_._peg_._626 | -
sn-Glycerol-3-phosphate:NAD+ 2-oxidoreductase | NAD + Glycerol-3-phosphate <=> NADH + H+ + Glycerone-phosphate | cytosol | 1.1.1.8, 1.1.1.94 | 1590_._548_._peg_._626 or 1590_._548_._peg_._626 | -
Acyl-CoA:glycerone-phosphate O-acyltransferase | Glycerone-phosphate + Acyl-CoA <=> CoA + Acylglycerone phosphate | cytosol | 2.3.1.42 | 1590_._548_._peg_._2225 | -
sn-Glycero-3-phosphoethanolamine glycerophosphohydrolase | H2O + Glycerophosphoethanolamine <=> H+ + Glycerol-3-phosphate + Aminoethanol | cytosol | 3.1.4.2, 3.1.4.46 | 1590_._548_._peg_._1147 or 1590_._548_._peg_._1360 or 1590_._548_._peg_._2259 | -
CTP:sn-glycerol-3-phosphate cytidylyltransferase | CTP + Glycerol-3-phosphate <=> PPi + CDPglycerol | cytosol | 2.7.7.39 | 1590_._548_._peg_._1082 or 1590_._548_._peg_._236 | -
ethanolamine ammonia-lyase (acetaldehyde-forming) | Aminoethanol <=> NH3 + Acetaldehyde | cytosol | 4.3.1.7 | 1590_._548_._peg_._2836 | -
ATP:choline phosphotransferase | ATP + Choline <=> ADP + H+ + Phosphocholine | cytosol | 2.7.1.32 | 1590_._548_._peg_._1499 | -
CTP:ethanolamine-phosphate cytidylyltransferase | CTP + Phosphoethanolamine <=> PPi + CDPethanolamine | cytosol | 2.7.7.14 | 1590_._548_._peg_._1319 | -

Subsystem: Glycerophospholipid metabolism